Degradation of aromatic compounds - Escherichia coli O104:H4 2011C-3493 (EAEC)
KEGG pathway esl01220
Organism: Escherichia coli O104:H4 2011C-3493 (EAEC) (Prokaryotes > Bacteria > Enterobacteria > Escherichia)
The steps and any description are KEGG's general ones. This genome's genes are matched to them by orthology.
Class: Pathway map

## Trans-cinnamate degradation, trans-cinnamate => acetyl-CoA (module M00545, complete in this genome)
Step 1: trans-Cinnamate => cis-3-(3-Carboxyethenyl)-3,5-cyclohexadiene-1,2-diol. trans-Cinnamate + Oxygen + NADH + H+ <=> cis-3-(3-Carboxyethenyl)-3,5-cyclohexadiene-1,2-diol + NAD+ (R06783, EC 1.14.12.19). Catalysed by 3-phenylpropionate/trans-cinnamate dioxygenase ferredoxin reductase component: O3K_06705; 3-phenylpropionate/trans-cinnamate dioxygenase subunit alpha: O3K_06725; 3-phenylpropionate/trans-cinnamate dioxygenase subunit beta: O3K_06720; 3-phenylpropionate/trans-cinnamate dioxygenase ferredoxin component: O3K_06715.
Step 2: cis-3-(3-Carboxyethenyl)-3,5-cyclohexadiene-1,2-diol => trans-2,3-Dihydroxycinnamate. cis-3-(3-Carboxyethenyl)-3,5-cyclohexadiene-1,2-diol + NAD+ <=> trans-2,3-Dihydroxycinnamate + NADH + H+ (R06785, EC 1.3.1.87). Catalysed by 2,3-dihydroxy-2,3-dihydrophenylpropionate dehydrogenase: O3K_06710.
Step 3: From the substrate of step 1: trans-Cinnamate => trans-3-Hydroxycinnamate. Reaction R06781. No gene is listed for this step.
Step 4: trans-3-Hydroxycinnamate => trans-2,3-Dihydroxycinnamate. trans-3-Hydroxycinnamate + Oxygen + NADH + H+ <=> trans-2,3-Dihydroxycinnamate + H2O + NAD+ (R06787, EC 1.14.13.127). Catalysed by 3-(3-hydroxy-phenyl)propionate hydroxylase: mhpA (O3K_19740).
Step 5: trans-2,3-Dihydroxycinnamate => 2-Hydroxy-6-ketononatrienedioate. trans-2,3-Dihydroxycinnamate + Oxygen <=> 2-Hydroxy-6-ketononatrienedioate (R06788, EC 1.13.11.16). Catalysed by 2,3-dihydroxyphenylpropionate 1,2-dioxygenase: mhpB (O3K_19735).
Step 6: 2-Hydroxy-6-ketononatrienedioate => 2-Hydroxy-2,4-pentadienoate. 2-Hydroxy-6-ketononatrienedioate + H2O <=> 2-Hydroxy-2,4-pentadienoate + Fumarate (R06789, EC 3.7.1.14). Catalysed by 2-hydroxy-6-oxonona-2,4-dienedioate hydrolase: O3K_19730.
Step 7: 2-Hydroxy-2,4-pentadienoate => 4-Hydroxy-2-oxopentanoate. 2-Hydroxy-2,4-pentadienoate + H2O <=> 4-Hydroxy-2-oxopentanoate (R02601, EC 4.2.1.80). Catalysed by 2-keto-4-pentenoate hydratase: mhpD (O3K_19725).
Step 8: 4-Hydroxy-2-oxopentanoate => Acetaldehyde. Acetaldehyde + Pyruvate <=> 4-Hydroxy-2-oxopentanoate (R00750, EC 4.1.3.39). Catalysed by 4-hydroxy 2-oxovalerate aldolase: O3K_19715.
Step 9: Acetaldehyde => Acetyl-CoA. Acetaldehyde + CoA + NAD+ <=> Acetyl-CoA + NADH + H+ (R00228, EC 1.2.1.10). Catalysed by acetaldehyde dehydrogenase / alcohol dehydrogenase: O3K_14440; acetaldehyde dehydrogenase: O3K_19720.

## Further reactions
2-Hydroxymuconate <=> gamma-Oxalocrotonate (R03966, EC 5.3.2.6). Catalysed by 4-oxalocrotonate tautomerase: O3K_13190.
2-Hydroxy-5-methyl-cis,cis-muconate <=> 2-Oxo-5-methyl-cis-muconate (R05389, EC 5.3.2.6). Catalysed by 4-oxalocrotonate tautomerase: O3K_13190.
Succinate + 2-Hydroxy-2,4-pentadienoate => 2-Hydroxy-6-oxonona-2,4-diene-1,9-dioate. 2-Hydroxy-2,4-pentadienoate + Succinate <=> 2-Hydroxy-6-oxonona-2,4-diene-1,9-dioate + H2O (R02603, EC 3.7.1.14). Catalysed by 2-hydroxy-6-oxonona-2,4-dienedioate hydrolase: O3K_19730.
Phenol => 4-Hydroxybenzoate. 4-Hydroxybenzoate <=> Phenol + CO2 (R01238, EC 4.1.1.61). Catalysed by vanillate/4-hydroxybenzoate decarboxylase subunit C: O3K_05840; flavin prenyltransferase: O3K_05835, O3K_07940; vanillate/4-hydroxybenzoate decarboxylase subunit D: O3K_05845.
3-(3-Hydroxyphenyl)propanoic acid => 3-(2,3-Dihydroxyphenyl)propanoate. 3-(3-Hydroxyphenyl)propanoic acid + Oxygen + NADH + H+ <=> 3-(2,3-Dihydroxyphenyl)propanoate + H2O + NAD+ (R06786, EC 1.14.13.127). Catalysed by 3-(3-hydroxy-phenyl)propionate hydroxylase: mhpA.
3-(2,3-Dihydroxyphenyl)propanoate => 2-Hydroxy-6-oxonona-2,4-diene-1,9-dioate. 3-(2,3-Dihydroxyphenyl)propanoate + Oxygen <=> 2-Hydroxy-6-oxonona-2,4-diene-1,9-dioate (R04376, EC 1.13.11.16). Catalysed by 2,3-dihydroxyphenylpropionate 1,2-dioxygenase: mhpB.
Phenylpropanoate => cis-3-(Carboxy-ethyl)-3,5-cyclo-hexadiene-1,2-diol. Phenylpropanoate + Oxygen + NADH + H+ <=> cis-3-(Carboxy-ethyl)-3,5-cyclo-hexadiene-1,2-diol + NAD+ (R06782, EC 1.14.12.19). Catalysed by 3-phenylpropionate/trans-cinnamate dioxygenase ferredoxin reductase component: O3K_06705; 3-phenylpropionate/trans-cinnamate dioxygenase subunit alpha: O3K_06725; 3-phenylpropionate/trans-cinnamate dioxygenase subunit beta: O3K_06720; 3-phenylpropionate/trans-cinnamate dioxygenase ferredoxin component: O3K_06715.
cis-3-(Carboxy-ethyl)-3,5-cyclo-hexadiene-1,2-diol => 3-(2,3-Dihydroxyphenyl)propanoate. cis-3-(Carboxy-ethyl)-3,5-cyclo-hexadiene-1,2-diol + NAD+ <=> 3-(2,3-Dihydroxyphenyl)propanoate + NADH + H+ (R06784, EC 1.3.1.87). Catalysed by 2,3-dihydroxy-2,3-dihydrophenylpropionate dehydrogenase: O3K_06710.
1-Hydroxymethylnaphthalene => 1-Naphthaldehyde. 1-Hydroxymethylnaphthalene + NAD+ <=> 1-Naphthaldehyde + NADH + H+ (R06917, EC 1.1.1.1). Catalysed by S-(hydroxymethyl)glutathione dehydrogenase / alcohol dehydrogenase: O3K_19695; acetaldehyde dehydrogenase / alcohol dehydrogenase: O3K_14440; alcohol dehydrogenase, propanol-preferring: O3K_13105; alcohol dehydrogenase: O3K_00900.
(2-Naphthyl)methanol => 2-Naphthaldehyde. (2-Naphthyl)methanol + NAD+ <=> 2-Naphthaldehyde + NADH + H+ (R06927, EC 1.1.1.1). Catalysed by S-(hydroxymethyl)glutathione dehydrogenase / alcohol dehydrogenase: O3K_19695; acetaldehyde dehydrogenase / alcohol dehydrogenase: O3K_14440; alcohol dehydrogenase, propanol-preferring: O3K_13105; alcohol dehydrogenase: O3K_00900.

## Modules complete in this genome
Trans-cinnamate degradation, trans-cinnamate => acetyl-CoA (M00545)
